Benzoate degradation - Endozoicomonas sp. GU-1
KEGG pathway eng00362
Organism: Endozoicomonas sp. GU-1 (Prokaryotes > Bacteria > other Gammaproteobacteria > Endozoicomonas)
Projected from a reference pathway through KEGG orthologs, so not all of it need apply to this organism.
Only part of this genome's gene assignments is listed here.
Class: Metabolism > Xenobiotics biodegradation and metabolism

Reactions
- 2-Hydroxymuconate <=> gamma-Oxalocrotonate (R03966, EC 5.3.2.6). Catalysed by 4-oxalocrotonate tautomerase: O2T12_20420.
- 3-Oxoadipyl-CoA => Succinyl-CoA + Acetyl-CoA. Succinyl-CoA + Acetyl-CoA <=> CoA + 3-Oxoadipyl-CoA (R00829, EC 2.3.1.16). Catalysed by acetyl-CoA acyltransferase: fadA (O2T12_12685).
- 3-Hydroxypimeloyl-CoA => 3-Oxopimeloyl-CoA. 3-Hydroxypimeloyl-CoA + NAD+ <=> 3-Oxopimeloyl-CoA + NADH + H+ (R05305, EC 1.1.1.35). Catalysed by 3-hydroxyacyl-CoA dehydrogenase / enoyl-CoA hydratase / 3-hydroxybutyryl-CoA epimerase / enoyl-CoA isomerase: fadB (O2T12_12680); 3-hydroxyacyl-CoA dehydrogenase: O2T12_18430.
- 3-Oxopimeloyl-CoA => Glutaryl-CoA. 3-Oxopimeloyl-CoA + CoA <=> Glutaryl-CoA + Acetyl-CoA (R05586, EC 2.3.1.16). Catalysed by acetyl-CoA acyltransferase: fadA.
- Crotonoyl-CoA => (S)-3-Hydroxybutanoyl-CoA. (S)-3-Hydroxybutanoyl-CoA <=> Crotonoyl-CoA + H2O (R03026, EC 4.2.1.17). Catalysed by 3-hydroxyacyl-CoA dehydrogenase / enoyl-CoA hydratase / 3-hydroxybutyryl-CoA epimerase / enoyl-CoA isomerase: fadB.
- Acetoacetyl-CoA => Acetyl-CoA. 2 Acetyl-CoA <=> CoA + Acetoacetyl-CoA (R00238, EC 2.3.1.16, 2.3.1.9). Catalysed by acetyl-CoA C-acetyltransferase: O2T12_11455; acetyl-CoA acyltransferase: fadA.
- Glutaconyl-1-CoA => Crotonoyl-CoA. Glutaconyl-1-CoA <=> Crotonoyl-CoA + CO2 (R03028, EC 1.3.8.6, 7.2.4.5). Catalysed by carboxybiotin decarboxylase: O2T12_16475.
